AGORA2 Clostridium botulinum Bf, a genome-scale metabolic model of Clostridium botulinum Bf: subsystems with one or two reactions

Aminobenzoate degradation
1. 4 hydroxybenzoate carboxy lyase phenol forming
   4-hydroxybenzoate + H+ ⇌ CO2 + Phenol  (cytosol)
   Genes: g.1519.peg.3077

Glutathione metabolism
1. Alanyl Aminopeptidase (Cys-Gly), EC 3.4.11.1, 3.4.11.2, 3.4.11.23, 3.4.13.-, 3.4.13.18
   L-cysteinylglycine + H2O → L-cysteine + Glycine  (cytosol)
   Genes: ((g.1519.peg.3443 or g.1519.peg.1720)) or ((g.1519.peg.2209 or g.1519.peg.3176)) or ((g.1519.peg.2398 or g.1519.peg.2763)) or ((g.1519.peg.3647))

Benzoate degradation
1. 1,2-dihydrodihydroxybenzoate dehydrogenase, EC 1.3.1.25
   cis-1,2-dihydroxycyclohexa-3,5-diene-1-carboxylate + NAD+ → Catechol + CO2 + H+ + NADH  (cytosol)
   Genes: g.1519.peg.960
2. 4-carboxymuconolactone decarboxylase, EC 4.1.1.44
   2-Carboxy-2,5-dihydro-5-oxofuran-2-acetate + H+ → 5-Oxo-4,5-dihydrofuran-2-acetate + CO2  (cytosol)
   Genes: g.1519.peg.2347

Others
1. Choline-TMA lyase, EC 4.3.99.4
   Choline → Acetaldehyde + trimethylamine  (cytosol)
2. Peptide-methionine thioredoxin-disulfide S-oxidoreductase
   H2O + Peptide-L-methionine + Oxidized thioredoxin ⇌ Peptide-L-methionine (R)-S-oxide + Reduced thioredoxin  (cytosol)
   Genes: g.1519.peg.1500

Nucleotide sugar metabolism
1. Glucose-1-Phosphate Thymidylyltransferase, EC 2.7.7.24
   dTTP + D-Glucose 1-phosphate + H+ → dTDP-glucose(2-) + Diphosphate  (cytosol)
   Genes: g.1519.peg.3145
2. DTDPglucose 4, 6-Dehydratase, EC 4.2.1.46
   dTDP-glucose(2-) → dTDP-4-dehydro-6-deoxy-alpha-D-glucose(2-) + H2O  (cytosol)
   Genes: g.1519.peg.3070

Ascorbate and aldarate metabolism
1. galactarate dehydratase, EC 4.2.1.42
   D-Galactarate → 5-Dehydro-4-deoxy-D-glucarate + H2O  (cytosol)
   Genes: g.1519.peg.3070

tRNA Charging
1. glutamyl-tRNA reductase, EC 1.2.1.70
   L-Glutamyl-tRNA(Glu) + H+ + NADPH → L-Glutamate 1-semialdehyde + NADP+ + tRNA (Glu)  (cytosol)
2. Glutamyl-tRNA synthetase, EC 6.1.1.17
   ATP + L-glutamate + tRNA (Glu) → AMP + L-Glutamyl-tRNA(Glu) + Diphosphate  (cytosol)
   Genes: g.1519.peg.562

Miscellaneous
1. Carboxylic Acid Dissociation, EC 4.2.1.1
   CO2 + H2O ⇌ H+ + Bicarbonate  (cytosol)

Inositol phosphate metabolism
1. inositol 2 dehydrogenase, EC 1.1.1.18
   myo-inositol + NAD+ → 2-Inosose + H+ + NADH  (cytosol)
   Genes: g.1519.peg.3241

Lipopolysaccharide biosynthesis
1. 3-deoxy-manno-octulosonate cytidylyltransferase, EC 2.7.7.38
   CTP + 3-Deoxy-D-manno-2-octulosonate → CMP-3-deoxy-D-manno-octulosonate + Diphosphate  (cytosol)
   Genes: g.1519.peg.2294

Taurine and hypotaurine metabolism
1. 3-Sulfoalanine Carboxy-Lyase, EC 4.1.1.15, 4.1.1.29
   L-cysteate(1-) + H+ → CO2 + Taurine  (cytosol)
   Genes: g.1519.peg.3838

O-glycan degradation
1. Sialidase, Cytosol (Neu2)
   GT1b + H2O → N-acetylneuraminate + GD1b  (cytosol)
   Genes: g.1519.peg.2407 or g.1519.peg.2535 or g.1519.peg.2927

Naphthalene degradation
1. Spore photoproduct lyase (EC 4.1.99.-)
   2-Methylnaphthalene + Fumarate → Naphthyl-2-methyl-succinic acid  (cytosol)
   Genes: g.1519.peg.3851

Oxidative phosphorylation
1. Inorganic Diphosphatase, EC 3.6.1.1
   H2O + Diphosphate → H+ + 2 phosphate  (cytosol)
   Genes: g.1519.peg.89

Vitamin A metabolism
1. Retinol Dehydrogenase (All-Trans), EC 1.1.1.1, 1.1.1.105
   NAD+ + All-trans-Retinol ⇌ H+ + NADH + All-trans-Retinal  (cytosol)
   Genes: g.1519.peg.43 or g.1519.peg.2632 or g.1519.peg.2062 or g.1519.peg.1722

Lipoate metabolism
1. RE1944, EC 2.3.1.65
   ATP + Lipoate ⇌ lipoyl-AMP(1-) + Diphosphate  (cytosol)
   Genes: g.1519.peg.2570 or g.1519.peg.1694

Carbon fixation in photosynthetic organisms
1. Sedoheptulose 1,7-bisphosphate 1-phosphohydrolase
   H2O + Sedoheptulose 1,7-bisphosphate → phosphate + Sedoheptulose 7-phosphate  (cytosol)
   Genes: g.1519.peg.279

Biosynthesis of siderophore group nonribosomal peptides
1. Isochorismate pyruvate-lyase (salicylate-forming), EC 4.1.99.-
   Isochorismate → Pyruvate + Salicylic acid, o-Hydroxybenzoic acid  (cytosol)
   Genes: g.1519.peg.3851

Selenoamino acid metabolism
1. Selanocystathionine Beta-Synthase, EC 4.2.1.22
   Selenohomocysteine + L-serine → H2O + Selenocystathionine  (cytosol)
   Genes: g.1519.peg.1956
2. Selenophosphate Synthase, EC 2.7.9.3
   ATP + H2O + Selenide → AMP + phosphate + Selenophosphate  (cytosol)
   Genes: ((g.1519.peg.3741)) or ((g.1519.peg.345))

ROS detoxification
1. Superoxide Dismutase, EC 1.15.1.1
   2 H+ + 2 superoxide → Hydrogen peroxide + O2  (cytosol)
   Genes: ((g.1519.peg.1642 or g.1519.peg.1574)) or ((g.1519.peg.3766))
2. hydrogen peroxide reductase (thioredoxin), EC 1.11.1.7
   Hydrogen peroxide + Reduced thioredoxin → 2 H2O + Oxidized thioredoxin  (cytosol)
   Genes: g.1519.peg.2097 or g.1519.peg.3185 or g.1519.peg.968 or g.1519.peg.296

Unassigned
1. ATP:(R)-Glycerate 3-Phosphotransferase Ec:2.7.1.31
   ATP + D-glycerate → 3-Phospho-D-glycerate + ADP + H+  (cytosol)
   Genes: ((g.1519.peg.1486)) or ((g.1519.peg.2688))

Bile acid synthesis
1. Alcohol Dehydrogenase Bile Acid Biosynthesis
   NAD+ + 5beta-cholestane-3alpha,7alpha,26-triol ⇌ H+ + NADH + 3alpha,7alpha-dihydroxy-5beta-cholestan-26-al  (cytosol)
   Genes: g.1519.peg.2632 or g.1519.peg.43 or g.1519.peg.2062 or g.1519.peg.1722